Cardiolipin Biosynthesis CL(11:0/a-13:0/a-13:0/i-24:0) (SMP0185873)

Organism: Homo sapiens
Category: Metabolite Pathway / Metabolic

Summary:
Cardiolipin (CL) is an important component of the inner mitochondrial membrane where it constitutes about 20% of the total lipid composition. It is essential for the optimal function of numerous enzymes that are involved in mitochondrial energy metabolism (Wikipedia). Cardiolipin biosynthesis occurs mainly in the mitochondria, but there also exists an alternative synthesis route for CDP-diacylglycerol that takes place in the endoplasmic reticulum. This second route may supplement this pathway. All membrane-localized enzymes are coloured dark green in the image. First, dihydroxyacetone phosphate (or glycerone phosphate) from glycolysis is used by the cytosolic enzyme glycerol-3-phosphate dehydrogenase [NAD(+)] to synthesize sn-glycerol 3-phosphate. Second, the mitochondrial outer membrane enzyme glycerol-3-phosphate acyltransferase esterifies an acyl-group to the sn-1 position of sn-glycerol 3-phosphate to form 1-acyl-sn-glycerol 3-phosphate (lysophosphatidic acid or LPA). Third, the enzyme 1-acyl-sn-glycerol-3-phosphate acyltransferase converts LPA into phosphatidic acid (PA or 1,2-diacyl-sn-glycerol 3-phosphate) by esterifying an acyl-group to the sn-2 position of the glycerol backbone. PA is then transferred to the inner mitochondrial membrane to continue cardiolipin synthesis. Fourth, magnesium-dependent phosphatidate cytidylyltransferase catalyzes the conversion of PA into CDP-diacylglycerol. Fifth, CDP-diacylglycerol--glycerol-3-phosphate 3-phosphatidyltransferase synthesizes phosphatidylglycerophosphate (PGP). Sixth, phosphatidylglycerophosphatase and protein-tyrosine phosphatase dephosphorylates PGP to form phosphatidylglycerol (PG). Last, cardiolipin synthase catalyzes the synthesis of cardiolipin by transferring a phosphatidyl group from a second CDP-diacylglycerol to PG. It requires a divalent metal cation cofactor.

Reactions among these elements:
1. Dihydroxyacetone phosphate + NADH => Glycerol 3-phosphate + NAD; catalysed by Glycerol-3-phosphate dehydrogenase [NAD(+)], cytoplasmic (GPD1)

Proteins:
Glycerol-3-phosphate dehydrogenase [NAD(+)], cytoplasmic (GPD1, P21695); 1-Acyl-sn-glycerol-3-phosphate acyltransferase epsilon (AGPAT5, Q9NUQ2); Phosphatidate cytidylyltransferase 2 (CDS2, O95674); CDP-diacylglycerol--glycerol-3-phosphate 3-phosphatidyltransferase, mitochondrial (PGS1, Q32NB8); Phosphatidylglycerophosphatase and protein-tyrosine phosphatase 1 (PTPMT1, Q8WUK0); Cardiolipin synthase (CRLS1, Q9UJA2); Glycerol-3-phosphate acyltransferase

Genes in the diagram:
GPAM

Metabolites:
Anteisotridecanoyl-CoA; CDP-DG(a-13:0/i-24:0); Coenzyme A; Cytidine monophosphate; Cytidine triphosphate; Dihydroxyacetone phosphate; Glycerol 3-phosphate; Hydrogen Ion; NAD; NADH; PG(16:0/16:0); Phosphate; Pyrophosphate; Undecanoyl-CoA; Water

References:
PMID 16678169, PMID 21173190, PMID 22409430, PMID 18238778, PMID 16460752, PMID 24549054, PMID 7772607, PMID 14702039, PMID 17974005